A KEGG organism pathway
Organism: Brevundimonas sp. LM2 (Prokaryotes > Bacteria > Alphaproteobacteria > Brevundimonas)
Derived from the reference map by orthology, which does not show that the pathway is active here.

Interactions and regulation (reference wiring, genes placed by orthology)
BZG35_00335 [ptsH] activates BZG35_00330 [manXa] by phosphorylation.
BZG35_00330 [manXa] is linked to D-Mannose 6-phosphate (relation type not given).
D-Mannose is linked to BZG35_00330 [manXa] (relation type not given).
Nitrogen is linked to BZG35_03995 [ptsN] (relation type not given).

Genes
BZG35_00330: PTS fructose transporter subunit IIA [K02793; EC 2.7.1.191]
BZG35_00335: HPr family phosphocarrier protein [K02784]
BZG35_00620: phosphoenolpyruvate--protein phosphotransferase [K08484; EC 2.7.3.9]
BZG35_03995: PTS IIA-like nitrogen-regulatory protein PtsN [K02806; EC 2.7.1.-]

Compounds on the reference map, across all species
Pyruvate; D-Glucose; Ascorbate; Phosphoenolpyruvate; Sucrose; D-Glucose 6-phosphate; D-Fructose; D-Galactose; N-Acetyl-D-glucosamine; D-Mannose; Cellobiose; Maltose; Lactose; D-Mannose 6-phosphate; D-Glucosamine; D-Glucosamine 6-phosphate; D-Fructose 1,6-bisphosphate; N-Acetyl-D-glucosamine 6-phosphate; Mannitol; D-Mannitol 1-phosphate; alpha,alpha'-Trehalose 6-phosphate; Nitrogen; D-Sorbitol; alpha,alpha-Trehalose; D-Fructose 1-phosphate; Sorbitol 6-phosphate; D-Galactose 6-phosphate; N-Acetyl-D-galactosamine; Salicin; Sorbose; Chitobiose; Galactitol; D-Glucoside; D-Galactosamine; N-Acetylmuramate; Sorbose 1-phosphate; Maltose 6'-phosphate; 2-Amino-2-deoxy-D-gluconate; 6-Phospho-beta-D-glucosyl-(1,4)-D-glucose; Lactose 6'-phosphate; Arbutin; Arbutin 6-phosphate; Salicin 6-phosphate; Galactitol 1-phosphate; N-Acetyl-D-galactosamine 6-phosphate; D-Galactosamine 6-phosphate; 2-O-(alpha-D-Mannosyl)-D-glycerate; L-Ascorbate 6-phosphate; Fructoselysine; Fructoselysine 6-phosphate; Sucrose 6-phosphate; N-Acetylmuramic acid 6-phosphate; 2-O-(6-Phospho-alpha-mannosyl)-D-glycerate; D-Glucosaminate-6-phosphate; Glucoselysine; Glucoselysine-6-phosphate; N,N'-Diacetylchitobiose 6'-phosphate

Name of this pathway: Phosphotransferase system (PTS) - Brevundimonas sp. LM2
KEGG pathway brl02060
Class: Environmental Information Processing > Membrane transport

The phosphoenolpyruvate (PEP)-dependent phosphotransferase system (PTS) is a major mechanism used by bacteria for uptake of carbohydrates, particularly hexoses, hexitols, and disaccharides, where the source of energy is from PEP. The PTS consists of two general components, enzyme I (EI) and histidine phosphocarrier protein (HPr), and of membrane-bound sugar specific permeases (enzymes II). Each enzyme II (EII) complex consists of one or two hydrophobic integral membrane domains (domains C and D) and two hydrophilic domains (domains A and B). EII complexes may exist as distinct proteins or as a single multidomain protein. The PTS catalyzes the uptake of carbohydrates and their conversion into their respective phosphoesters during transport. There are four successive phosphoryl transfers in the PTS. Initial autophosphorylation of EI, using PEP as a substrate, is followed by transfer of the phosphoryl group from EI to HPr. EIIA catalyzes the self-phosphoryl transfer from HPr after which the phosphoryl group is transferred to histidine or cysteine residues of EIIB. The sugar is transported through the membrane-bound EIIC and is phosphorylated by the appropriate sugar-specific EIIB.

Related pathways
Fructose and mannose metabolism
